A KEGG organism pathway
Organism: Cellulomonas sp. NTE-D12 (Prokaryotes > Bacteria > Actinomycetota > Cellulomonas)
Genes are placed on KEGG's reference pathway by orthology. The organism may not use every step.
Only part of this genome's gene assignments is listed here.

[Reaction sequence 1]
Step 1: Nitrate <=> Nitrite. Nitrite + Acceptor + H2O <=> Nitrate + Reduced acceptor (R00798, EC 1.7.99.-). Catalysed by assimilatory nitrate reductase electron transfer subunit: nasC (CELD12_18960).
Step 2: Nitrite => Ammonia. Ammonia + 3 NAD+ + 2 H2O <=> Nitrite + 3 NADH + 3 H+ (R00787, EC 1.7.1.15). Catalysed by nitrite reductase (NADH) large subunit: nasB (CELD12_19000); nitrite reductase (NADH) small subunit: CELD12_19010.

[Further reactions]
- Nitrite => Nitric oxide. Nitric oxide + H2O + Ferricytochrome c <=> Nitrite + Ferrocytochrome c + H+ (R00783, EC 1.7.2.1). Catalysed by nitrite reductase (NO-forming): CELD12_25080.
- Nitrite => Nitric oxide. Nitric oxide + H2O + Oxidized azurin <=> Nitrite + Reduced azurin + H+ (R00785, EC 1.7.2.1). Catalysed by nitrite reductase (NO-forming): CELD12_25080.
- Ammonia => L-Glutamine. ATP + L-Glutamate + Ammonia <=> ADP + Orthophosphate + L-Glutamine (R00253, EC 6.3.1.2). Catalysed by glutamine synthetase: CELD12_14090.
- L-Glutamate <=> Ammonia. L-Glutamate + NADP+ + H2O <=> 2-Oxoglutarate + Ammonia + NADPH + H+ (R00248, EC 1.4.1.13). Catalysed by glutamate synthase (NADPH) large chain: CELD12_15210; glutamate synthase (NADPH) small chain: CELD12_02030, gltD_1 (CELD12_09500), gltD_2 (CELD12_15220).
- L-Glutamine => L-Glutamate. 2 L-Glutamate + NADP+ <=> L-Glutamine + 2-Oxoglutarate + NADPH + H+ (R00114, EC 1.4.1.13). Catalysed by glutamate synthase (NADPH) large chain: CELD12_15210; glutamate synthase (NADPH) small chain: CELD12_02030, gltD_1, gltD_2.
- CO2 => HCO3-. HCO3- + H+ <=> CO2 + H2O (R10092, EC 4.2.1.1). Catalysed by carbonic anhydrase: mtcA2 (CELD12_09110).

Name of this pathway: Nitrogen metabolism - Cellulomonas sp. NTE-D12
KEGG pathway celn00910
Class: Metabolism > Energy metabolism

[Modules complete in this genome]
- Dissimilatory nitrate reduction, nitrate => ammonia (M00530)
